De Novo Triacylglycerol Biosynthesis TG(16:0/18:0/20:1(11Z)) (SMP0089193, PW090213)

Organism: Rattus norvegicus
Category: Metabolite Pathway / Metabolic
Propagated by homology from SMP0015913

Summary
A triglyceride (TG, triacylglycerol, TAG, or triacylglyceride) is an ester derived from glycerol and three fatty acids. Triglycerides are the main constituents of body fat in humans and other animals, as well as vegetable fat. They are also present in the blood to enable the bidirectional transference of adipose fat and blood glucose from the liver, and are a major component of human skin oils (Wikipedia). De novo biosynthesis of triglycerides is also known as the phosphatidic acid pathway, and it is mainly associated with the liver and adipose tissue. All membrane-localized enzymes are coloured dark green in the image. First, dihydroxyacetone phosphate (or glycerone phosphate) from glycolysis is used by the cytosolic enzyme glycerol-3-phosphate dehydrogenase [NAD(+)] to synthesize sn-glycerol 3-phosphate. Second, the mitochondrial outer membrane enzyme glycerol-3-phosphate acyltransferase esterifies an acyl-group to the sn-1 position of sn-glycerol 3-phosphate to form 1-acyl-sn-glycerol 3-phosphate (lysophosphatidic acid or LPA). The next three steps are localized to the endoplasmic reticulum membrane. The enzyme 1-acyl-sn-glycerol-3-phosphate acyltransferase converts LPA into phosphatidic acid (1,2-diacyl-sn-glycerol 3-phosphate) by esterifying an acyl-group to the sn-2 position of the glycerol backbone. Next, magnesium-dependent phosphatidate phosphatase catalyzes the conversion of phosphatidic acid into diacylglycerol. Last, the enzyme diacylglycerol O-acyltransferase synthesizes triacylglycerol from diacylglycerol and a fatty acyl-CoA.

Proteins
Glycerol-3-phosphate dehydrogenase [NAD(+)] (Gpd1l, D3ZAP9); Glycerol-3-phosphate acyltransferase 2, mitochondrial (Gpat2, D3ZI76); 1-acylglycerol-3-phosphate O-acyltransferase 1; Lipin 2; Diacylglycerol O-acyltransferase 1 (Dgat1, Q9ERM3)

Metabolites
Coenzyme A; DG(16:0/18:0/0:0); Dihydroxyacetone phosphate; Glycerol 3-phosphate; Gondoyl-CoA; Hydrogen Ion; LPA(16:0/0:0); NAD; NADH; PA(16:0/18:0); Palmityl-CoA; Phosphate; Stearoyl-CoA; TG(16:0/18:0/20:1(11Z))[iso6]; Water

Reactions and transport
1. NADH + Dihydroxyacetone phosphate + Hydrogen Ion => NAD + Glycerol 3-phosphate; catalysed by Glycerol-3-phosphate dehydrogenase [NAD(+)], cytoplasmic (Gpd1l)
2. Palmityl-CoA + Glycerol 3-phosphate => Coenzyme A + LPA(16:0/0:0); catalysed by Glycerol-3-phosphate acyltransferase 2, mitochondrial (Gpat2)
3. Transport: LPA(16:0/0:0) [Mitochondrial Outer Membrane] => LPA(16:0/0:0) [Endoplasmic Reticulum Membrane]
4. Stearoyl-CoA + LPA(16:0/0:0) => Coenzyme A + PA(16:0/18:0); catalysed by 1-acylglycerol-3-phosphate O-acyltransferase 1
5. Water + PA(16:0/18:0) => DG(16:0/18:0/0:0) + Phosphate; catalysed by Lipin 2
6. Gondoyl-CoA + DG(16:0/18:0/0:0) => Coenzyme A + TG(16:0/18:0/20:1(11Z))[iso6]; catalysed by Diacylglycerol O-acyltransferase (Dgat1)

Linked pathways
Glycolysis via Dihydroxyacetone phosphate

References
PMID 15057822, PMID 22673903